Pathway: Fatty acid metabolism - Pseudobacter ginsenosidimutans
KEGG pathway pgo01212
Organism: Pseudobacter ginsenosidimutans (Prokaryotes > Bacteria > Bacteroidota > Pseudobacter)
Projected from a reference pathway through KEGG orthologs, so not all of it need apply to this organism.
Class: Pathway map

## Fatty acid biosynthesis, elongation (module M00083, complete in this genome)
Step 1: Acetyl-[acyl-carrier protein] + Malonyl-[acyl-carrier protein] => Acetoacetyl-[acp]. Acetyl-[acyl-carrier protein] + Malonyl-[acyl-carrier protein] <=> Acetoacetyl-[acp] + CO2 + Acyl-carrier protein (R04355, EC 2.3.1.179). Catalysed by 3-oxoacyl-[acyl-carrier-protein] synthase II: fabF (FSB84_03900), fabF (FSB84_24825).
Step 2: Acetoacetyl-[acp] => (3R)-3-Hydroxybutanoyl-[acyl-carrier protein]. (3R)-3-Hydroxybutanoyl-[acyl-carrier protein] + NADP+ <=> Acetoacetyl-[acp] + NADPH + H+ (R04533, EC 1.1.1.100). Catalysed by 3-oxoacyl-[acyl-carrier protein] reductase: fabG (FSB84_07845), FSB84_10135, FSB84_10145, FSB84_17750, FSB84_21295, FSB84_29000.
Step 3: (3R)-3-Hydroxybutanoyl-[acyl-carrier protein] => But-2-enoyl-[acyl-carrier protein]. (3R)-3-Hydroxybutanoyl-[acyl-carrier protein] <=> But-2-enoyl-[acyl-carrier protein] + H2O (R04428, EC 4.2.1.59). Catalysed by UDP-3-O-[3-hydroxymyristoyl] N-acetylglucosamine deacetylase / 3-hydroxyacyl-[acyl-carrier-protein] dehydratase: FSB84_09935.
Step 4: But-2-enoyl-[acyl-carrier protein] => Butyryl-[acp]. Butyryl-[acp] + NAD+ <=> But-2-enoyl-[acyl-carrier protein] + NADH + H+ (R04429, EC 1.3.1.9). Catalysed by enoyl-[acyl-carrier protein] reductase I: FSB84_11350. Alternatively: Butyryl-[acp] + NADP+ <=> But-2-enoyl-[acyl-carrier protein] + NADPH + H+ (R04430, EC 1.3.1.10). Catalysed by enoyl-[acyl-carrier protein] reductase I: FSB84_11350.
Step 5: Butyryl-[acp] + Malonyl-[acyl-carrier protein] => 3-Oxohexanoyl-[acp]. Butyryl-[acp] + Malonyl-[acyl-carrier protein] <=> 3-Oxohexanoyl-[acp] + CO2 + Acyl-carrier protein (R04952, EC 2.3.1.179). Catalysed by 3-oxoacyl-[acyl-carrier-protein] synthase II: fabF.
Step 6: 3-Oxohexanoyl-[acp] => (3R)-3-Hydroxyhexanoyl-[acyl-carrier protein]. (3R)-3-Hydroxyhexanoyl-[acyl-carrier protein] + NADP+ <=> 3-Oxohexanoyl-[acp] + NADPH + H+ (R04953, EC 1.1.1.100). Catalysed by 3-oxoacyl-[acyl-carrier protein] reductase: fabG, FSB84_10135, FSB84_10145, FSB84_17750, FSB84_21295, FSB84_29000.
Step 7: (3R)-3-Hydroxyhexanoyl-[acyl-carrier protein] => trans-Hex-2-enoyl-[acp]. (3R)-3-Hydroxyhexanoyl-[acyl-carrier protein] <=> trans-Hex-2-enoyl-[acp] + H2O (R04954, EC 4.2.1.59). Catalysed by UDP-3-O-[3-hydroxymyristoyl] N-acetylglucosamine deacetylase / 3-hydroxyacyl-[acyl-carrier-protein] dehydratase: FSB84_09935.
Step 8: trans-Hex-2-enoyl-[acp] => Hexanoyl-[acp]. Hexanoyl-[acp] + NAD+ <=> trans-Hex-2-enoyl-[acp] + NADH + H+ (R04955, EC 1.3.1.9). Catalysed by enoyl-[acyl-carrier protein] reductase I: FSB84_11350. Alternatively: Hexanoyl-[acp] + NADP+ <=> trans-Hex-2-enoyl-[acp] + NADPH + H+ (R04956, EC 1.3.1.10). Catalysed by enoyl-[acyl-carrier protein] reductase I: FSB84_11350.
Step 9: Hexanoyl-[acp] + Malonyl-[acyl-carrier protein] => 3-Oxooctanoyl-[acp]. Hexanoyl-[acp] + Malonyl-[acyl-carrier protein] <=> 3-Oxooctanoyl-[acp] + CO2 + Acyl-carrier protein (R04957, EC 2.3.1.179). Catalysed by 3-oxoacyl-[acyl-carrier-protein] synthase II: fabF.
Step 10: 3-Oxooctanoyl-[acp] => (3R)-3-Hydroxyoctanoyl-[acyl-carrier protein]. (3R)-3-Hydroxyoctanoyl-[acyl-carrier protein] + NADP+ <=> 3-Oxooctanoyl-[acp] + NADPH + H+ (R04536, EC 1.1.1.100). Catalysed by 3-oxoacyl-[acyl-carrier protein] reductase: fabG, FSB84_10135, FSB84_10145, FSB84_17750, FSB84_21295, FSB84_29000.
Step 11: (3R)-3-Hydroxyoctanoyl-[acyl-carrier protein] => trans-Oct-2-enoyl-[acp]. (3R)-3-Hydroxyoctanoyl-[acyl-carrier protein] <=> trans-Oct-2-enoyl-[acp] + H2O (R04537, EC 4.2.1.59). Catalysed by UDP-3-O-[3-hydroxymyristoyl] N-acetylglucosamine deacetylase / 3-hydroxyacyl-[acyl-carrier-protein] dehydratase: FSB84_09935.
Step 12: trans-Oct-2-enoyl-[acp] => Octanoyl-[acp]. Octanoyl-[acp] + NAD+ <=> trans-Oct-2-enoyl-[acp] + NADH + H+ (R04958, EC 1.3.1.9). Catalysed by enoyl-[acyl-carrier protein] reductase I: FSB84_11350. Alternatively: Octanoyl-[acp] + NADP+ <=> trans-Oct-2-enoyl-[acp] + NADPH + H+ (R04959, EC 1.3.1.10). Catalysed by enoyl-[acyl-carrier protein] reductase I: FSB84_11350.
Step 13: Octanoyl-[acp] + Malonyl-[acyl-carrier protein] => 3-Oxodecanoyl-[acp]. Octanoyl-[acp] + Malonyl-[acyl-carrier protein] <=> 3-Oxodecanoyl-[acp] + CO2 + Acyl-carrier protein (R04960, EC 2.3.1.179). Catalysed by 3-oxoacyl-[acyl-carrier-protein] synthase II: fabF.
Step 14: 3-Oxodecanoyl-[acp] => (3R)-3-Hydroxydecanoyl-[acyl-carrier protein]. (3R)-3-Hydroxydecanoyl-[acyl-carrier protein] + NADP+ <=> 3-Oxodecanoyl-[acp] + NADPH (R04534, EC 1.1.1.100). Catalysed by 3-oxoacyl-[acyl-carrier protein] reductase: fabG, FSB84_10135, FSB84_10145, FSB84_17750, FSB84_21295, FSB84_29000.
Step 15: (3R)-3-Hydroxydecanoyl-[acyl-carrier protein] => trans-Dec-2-enoyl-[acp]. (3R)-3-Hydroxydecanoyl-[acyl-carrier protein] <=> trans-Dec-2-enoyl-[acp] + H2O (R04535, EC 4.2.1.59). Catalysed by UDP-3-O-[3-hydroxymyristoyl] N-acetylglucosamine deacetylase / 3-hydroxyacyl-[acyl-carrier-protein] dehydratase: FSB84_09935.
Step 16: trans-Dec-2-enoyl-[acp] => Decanoyl-[acp]. Decanoyl-[acp] + NAD+ <=> trans-Dec-2-enoyl-[acp] + NADH + H+ (R04961, EC 1.3.1.9). Catalysed by enoyl-[acyl-carrier protein] reductase I: FSB84_11350. Alternatively: Decanoyl-[acp] + NADP+ <=> trans-Dec-2-enoyl-[acp] + NADPH + H+ (R04962, EC 1.3.1.10). Catalysed by enoyl-[acyl-carrier protein] reductase I: FSB84_11350.
Step 17: Decanoyl-[acp] + Malonyl-[acyl-carrier protein] => 3-Oxododecanoyl-[acp]. Decanoyl-[acp] + Malonyl-[acyl-carrier protein] <=> 3-Oxododecanoyl-[acp] + CO2 + Acyl-carrier protein (R04963, EC 2.3.1.179). Catalysed by 3-oxoacyl-[acyl-carrier-protein] synthase II: fabF.
Step 18: 3-Oxododecanoyl-[acp] => (3R)-3-Hydroxydodecanoyl-[acyl-carrier protein]. (3R)-3-Hydroxydodecanoyl-[acyl-carrier protein] + NADP+ <=> 3-Oxododecanoyl-[acp] + NADPH + H+ (R04964, EC 1.1.1.100). Catalysed by 3-oxoacyl-[acyl-carrier protein] reductase: fabG, FSB84_10135, FSB84_10145, FSB84_17750, FSB84_21295, FSB84_29000.
Step 19: (3R)-3-Hydroxydodecanoyl-[acyl-carrier protein] => trans-Dodec-2-enoyl-[acp]. (3R)-3-Hydroxydodecanoyl-[acyl-carrier protein] <=> trans-Dodec-2-enoyl-[acp] + H2O (R04965, EC 4.2.1.59). Catalysed by UDP-3-O-[3-hydroxymyristoyl] N-acetylglucosamine deacetylase / 3-hydroxyacyl-[acyl-carrier-protein] dehydratase: FSB84_09935.
Step 20: trans-Dodec-2-enoyl-[acp] => Dodecanoyl-[acyl-carrier protein]. Dodecanoyl-[acyl-carrier protein] + NAD+ <=> trans-Dodec-2-enoyl-[acp] + NADH + H+ (R04724, EC 1.3.1.9). Catalysed by enoyl-[acyl-carrier protein] reductase I: FSB84_11350. Alternatively: Dodecanoyl-[acyl-carrier protein] + NADP+ <=> trans-Dodec-2-enoyl-[acp] + NADPH + H+ (R04725, EC 1.3.1.10). Catalysed by enoyl-[acyl-carrier protein] reductase I: FSB84_11350.
Step 21: Dodecanoyl-[acyl-carrier protein] + Malonyl-[acyl-carrier protein] => 3-Oxotetradecanoyl-[acp]. Dodecanoyl-[acyl-carrier protein] + Malonyl-[acyl-carrier protein] <=> 3-Oxotetradecanoyl-[acp] + CO2 + Acyl-carrier protein (R04726, EC 2.3.1.179). Catalysed by 3-oxoacyl-[acyl-carrier-protein] synthase II: fabF.
Step 22: 3-Oxotetradecanoyl-[acp] => (3R)-3-Hydroxytetradecanoyl-[acyl-carrier protein]. (3R)-3-Hydroxytetradecanoyl-[acyl-carrier protein] + NADP+ <=> 3-Oxotetradecanoyl-[acp] + NADPH + H+ (R04566, EC 1.1.1.100). Catalysed by 3-oxoacyl-[acyl-carrier protein] reductase: fabG, FSB84_10135, FSB84_10145, FSB84_17750, FSB84_21295, FSB84_29000.
Step 23: (3R)-3-Hydroxytetradecanoyl-[acyl-carrier protein] => trans-Tetradec-2-enoyl-[acp]. (3R)-3-Hydroxytetradecanoyl-[acyl-carrier protein] <=> trans-Tetradec-2-enoyl-[acp] + H2O (R04568, EC 4.2.1.59). Catalysed by UDP-3-O-[3-hydroxymyristoyl] N-acetylglucosamine deacetylase / 3-hydroxyacyl-[acyl-carrier-protein] dehydratase: FSB84_09935.
Step 24: trans-Tetradec-2-enoyl-[acp] => Tetradecanoyl-[acp]. Tetradecanoyl-[acp] + NAD+ <=> trans-Tetradec-2-enoyl-[acp] + NADH + H+ (R04966, EC 1.3.1.9). Catalysed by enoyl-[acyl-carrier protein] reductase I: FSB84_11350. Alternatively: Tetradecanoyl-[acp] + NADP+ <=> trans-Tetradec-2-enoyl-[acp] + NADPH + H+ (R04967, EC 1.3.1.10). Catalysed by enoyl-[acyl-carrier protein] reductase I: FSB84_11350.
Step 25: Tetradecanoyl-[acp] + Malonyl-[acyl-carrier protein] => 3-Oxohexadecanoyl-[acp]. Tetradecanoyl-[acp] + Malonyl-[acyl-carrier protein] <=> 3-Oxohexadecanoyl-[acp] + CO2 + Acyl-carrier protein (R04968, EC 2.3.1.179). Catalysed by 3-oxoacyl-[acyl-carrier-protein] synthase II: fabF.
Step 26: 3-Oxohexadecanoyl-[acp] => (3R)-3-Hydroxypalmitoyl-[acyl-carrier protein]. (3R)-3-Hydroxypalmitoyl-[acyl-carrier protein] + NADP+ <=> 3-Oxohexadecanoyl-[acp] + NADPH + H+ (R04543, EC 1.1.1.100). Catalysed by 3-oxoacyl-[acyl-carrier protein] reductase: fabG, FSB84_10135, FSB84_10145, FSB84_17750, FSB84_21295, FSB84_29000.
Step 27: (3R)-3-Hydroxypalmitoyl-[acyl-carrier protein] => trans-Hexadec-2-enoyl-[acp]. (3R)-3-Hydroxypalmitoyl-[acyl-carrier protein] <=> trans-Hexadec-2-enoyl-[acp] + H2O (R04544, EC 4.2.1.59). Catalysed by UDP-3-O-[3-hydroxymyristoyl] N-acetylglucosamine deacetylase / 3-hydroxyacyl-[acyl-carrier-protein] dehydratase: FSB84_09935.
Step 28: trans-Hexadec-2-enoyl-[acp] => Hexadecanoyl-[acp]. Hexadecanoyl-[acp] + NAD+ <=> trans-Hexadec-2-enoyl-[acp] + NADH + H+ (R04969, EC 1.3.1.9). Catalysed by enoyl-[acyl-carrier protein] reductase I: FSB84_11350. Alternatively: Hexadecanoyl-[acp] + NADP+ <=> trans-Hexadec-2-enoyl-[acp] + NADPH + H+ (R04970, EC 1.3.1.10). Catalysed by enoyl-[acyl-carrier protein] reductase I: FSB84_11350.

## Fatty acid biosynthesis, initiation (module M00082, complete in this genome)
Step 1: Acetyl-CoA => Malonyl-CoA. ATP + Acetyl-CoA + HCO3- <=> ADP + Orthophosphate + Malonyl-CoA (R00742, EC 6.4.1.2). Catalysed by acetyl-CoA carboxylase, biotin carboxylase subunit: accC (FSB84_13410); acetyl-CoA carboxylase carboxyl transferase subunit alpha: FSB84_00255; acetyl-CoA carboxylase carboxyl transferase subunit beta: FSB84_19315; acetyl-CoA carboxylase biotin carboxyl carrier protein: accB (FSB84_13405).
Step 2: Malonyl-CoA => Malonyl-[acyl-carrier protein]. Malonyl-CoA + Acyl-carrier protein <=> CoA + Malonyl-[acyl-carrier protein] (R01626, EC 2.3.1.39). Catalysed by [acyl-carrier-protein] S-malonyltransferase: fabD (FSB84_01760).
Step 3: From the substrate of step 1: Acetyl-CoA => Acetyl-[acyl-carrier protein]. Reaction R01624. No gene is listed for this step.
Step 4: Acetyl-[acyl-carrier protein] + Malonyl-[acyl-carrier protein] => Acetoacetyl-[acp]. Reaction R04355 (fabF), as in step 1 of module M00083.
Alternative to steps 3-4: Acetyl-CoA + Malonyl-[acyl-carrier protein] => Acetoacetyl-[acp]. Acetyl-CoA + Malonyl-[acyl-carrier protein] <=> Acetoacetyl-[acp] + CoA + CO2 (R10707, EC 2.3.1.180). Catalysed by 3-oxoacyl-[acyl-carrier-protein] synthase III: FSB84_01735, FSB84_05820, FSB84_24545.

## Further reactions
(S)-3-Hydroxyhexadecanoyl-CoA <=> 3-Oxopalmitoyl-CoA. (S)-3-Hydroxyhexadecanoyl-CoA + NAD+ <=> 3-Oxopalmitoyl-CoA + NADH + H+ (R04737, EC 1.1.1.35). Catalysed by 3-hydroxyacyl-CoA dehydrogenase: FSB84_11965.
3-Oxopalmitoyl-CoA <=> Tetradecanoyl-CoA + Acetyl-CoA. Tetradecanoyl-CoA + Acetyl-CoA <=> CoA + 3-Oxopalmitoyl-CoA (R03991, EC 2.3.1.16). Catalysed by acetyl-CoA acyltransferase: FSB84_10965.
(S)-3-Hydroxytetradecanoyl-CoA <=> 3-Oxotetradecanoyl-CoA. (S)-3-Hydroxytetradecanoyl-CoA + NAD+ <=> 3-Oxotetradecanoyl-CoA + NADH (R04739, EC 1.1.1.35). Catalysed by 3-hydroxyacyl-CoA dehydrogenase: FSB84_11965.
3-Oxotetradecanoyl-CoA <=> Lauroyl-CoA + Acetyl-CoA. Lauroyl-CoA + Acetyl-CoA <=> CoA + 3-Oxotetradecanoyl-CoA (R03858, EC 2.3.1.16). Catalysed by acetyl-CoA acyltransferase: FSB84_10965.
(S)-3-Hydroxydodecanoyl-CoA <=> 3-Oxododecanoyl-CoA. (S)-3-Hydroxydodecanoyl-CoA + NAD+ <=> 3-Oxododecanoyl-CoA + NADH + H+ (R04741, EC 1.1.1.35). Catalysed by 3-hydroxyacyl-CoA dehydrogenase: FSB84_11965.
3-Oxododecanoyl-CoA <=> Decanoyl-CoA + Acetyl-CoA. Decanoyl-CoA + Acetyl-CoA <=> CoA + 3-Oxododecanoyl-CoA (R04742, EC 2.3.1.16). Catalysed by acetyl-CoA acyltransferase: FSB84_10965.
(S)-Hydroxydecanoyl-CoA <=> 3-Oxodecanoyl-CoA. (S)-Hydroxydecanoyl-CoA + NAD+ <=> 3-Oxodecanoyl-CoA + NADH + H+ (R04743, EC 1.1.1.35). Catalysed by 3-hydroxyacyl-CoA dehydrogenase: FSB84_11965.
3-Oxodecanoyl-CoA <=> Octanoyl-CoA + Acetyl-CoA. Octanoyl-CoA + Acetyl-CoA <=> CoA + 3-Oxodecanoyl-CoA (R03778, EC 2.3.1.16). Catalysed by acetyl-CoA acyltransferase: FSB84_10965.
(S)-3-Hydroxyoctanoyl-CoA <=> 3-Oxooctanoyl-CoA. (S)-3-Hydroxyoctanoyl-CoA + NAD+ <=> 3-Oxooctanoyl-CoA + NADH + H+ (R04745, EC 1.1.1.35). Catalysed by 3-hydroxyacyl-CoA dehydrogenase: FSB84_11965.
3-Oxooctanoyl-CoA <=> Hexanoyl-CoA + Acetyl-CoA. Hexanoyl-CoA + Acetyl-CoA <=> CoA + 3-Oxooctanoyl-CoA (R04747, EC 2.3.1.16). Catalysed by acetyl-CoA acyltransferase: FSB84_10965.
(S)-Hydroxyhexanoyl-CoA <=> 3-Oxohexanoyl-CoA. (S)-Hydroxyhexanoyl-CoA + NAD+ <=> 3-Oxohexanoyl-CoA + NADH + H+ (R04748, EC 1.1.1.35). Catalysed by 3-hydroxyacyl-CoA dehydrogenase: FSB84_11965.
3-Oxohexanoyl-CoA <=> Butanoyl-CoA + Acetyl-CoA. Acetyl-CoA + Butanoyl-CoA <=> CoA + 3-Oxohexanoyl-CoA (R01177, EC 2.3.1.16, 2.3.1.9). Catalysed by acetyl-CoA C-acetyltransferase: FSB84_21590; acetyl-CoA acyltransferase: FSB84_10965.
(S)-3-Hydroxybutanoyl-CoA <=> Acetoacetyl-CoA. (S)-3-Hydroxybutanoyl-CoA + NAD+ <=> Acetoacetyl-CoA + NADH + H+ (R01975, EC 1.1.1.35). Catalysed by 3-hydroxyacyl-CoA dehydrogenase: FSB84_11965.
Acetoacetyl-CoA <=> Acetyl-CoA. 2 Acetyl-CoA <=> CoA + Acetoacetyl-CoA (R00238, EC 2.3.1.16, 2.3.1.9). Catalysed by acetyl-CoA C-acetyltransferase: FSB84_21590; acetyl-CoA acyltransferase: FSB84_10965.
Hexadecanoic acid => Palmitoyl-CoA. ATP + Hexadecanoic acid + CoA <=> AMP + Palmitoyl-CoA + Diphosphate (R01280, EC 6.2.1.3). Catalysed by long-chain-fatty-acid---CoA ligase: FSB84_08705.
Hexadecanoyl-[acp] => 3-Oxostearoyl-[acp]. Hexadecanoyl-[acp] + Malonyl-[acyl-carrier protein] <=> 3-Oxostearoyl-[acp] + Acyl-carrier protein + CO2 (R07762, EC 2.3.1.179). Catalysed by 3-oxoacyl-[acyl-carrier-protein] synthase II: fabF.
3-Oxostearoyl-[acp] => (3R)-3-Hydroxyoctadecanoyl-[acyl-carrier protein]. 3-Oxostearoyl-[acp] + NADPH + H+ <=> (3R)-3-Hydroxyoctadecanoyl-[acyl-carrier protein] + NADP+ (R07763, EC 1.1.1.100). Catalysed by 3-oxoacyl-[acyl-carrier protein] reductase: fabG, FSB84_10135, FSB84_10145, FSB84_17750, FSB84_21295, FSB84_29000.
(2E)-Octadecenoyl-[acp] => Octadecanoyl-[acyl-carrier protein]. (2E)-Octadecenoyl-[acp] + NADH + H+ <=> Octadecanoyl-[acyl-carrier protein] + NAD+ (R07765, EC 1.3.1.9). Catalysed by enoyl-[acyl-carrier protein] reductase I: FSB84_11350.
Links Stearoyl-CoA and Oleoyl-CoA. Stearoyl-CoA + 2 Ferrocytochrome b5 + Oxygen + 2 H+ <=> Oleoyl-CoA + 2 Ferricytochrome b5 + 2 H2O (R02222, EC 1.14.19.1). Catalysed by stearoyl-CoA desaturase (Delta-9 desaturase): FSB84_24415.

## Modules complete in this genome
beta-Oxidation, acyl-CoA synthesis (M00086)
Fatty acid biosynthesis, initiation (M00082)
Fatty acid biosynthesis, elongation (M00083)
